Reactions with no subsystem in Lachnoclostridium nov ERR2230065
Subsystem of AGORA2 Lachnoclostridium nov ERR2230065, a genome-scale metabolic model of Lachnoclostridium nov ERR2230065, version 2.01. It holds 1 reaction.

1. bio1
   0.0030965 10-Formyltetrahydrofolate + 0.0030965 2-Demethylmenaquinone 8 + 0.0030965 5-Methyltetrahydrofolate + 0.0030965 acyl carrier protein + 0.025011 Peptidoglycan polymer (n subunits) + 0.0030965 Adenosylcobalamin + 0.42793 L-alanine + 0.0030965 S-Adenosyl-L-methionine + 0.2467 L-arginine + 0.20083 L-asparagine + 0.20083 L-aspartate + 40.1102 ATP + 0.0030965 calcium(2+) + 0.0030965 Chloride + 0.010648 cardiolipin (tetraoctadecanoyl, n-C18:0) + 0.010648 cardiolipin (14-methyl-hexadecanoyl, anteiso-C17) + 0.010648 cardiolipin (15-methyl-hexadecanoyl, iso-C17) + 0.0030965 CoA + 0.0030965 Co2+ + 0.084104 CTP + 0.0030965 Cu2+ + 0.076147 L-cysteine + 0.019752 dATP + 0.012293 dCTP + 0.012293 dGTP + DNA replication + 0.019752 dTTP + 0.0030965 FAD + 0.0030965 Fe2+ + 0.0030965 Fe3+ + 0.21909 L-glutamine + 0.21909 L-glutamate + 0.50987 Glycine + 0.001806 glycerol teichoic acid (n=45), linked, unsubstituted + 0.001806 glycerol teichoic acid (n=45), linked, D-ala substituted + 0.001806 glycerol teichoic acid (n=45), linked, glucose substituted + 0.0030965 Reduced glutathione + 0.13541 GTP + 35.5403 H2O + 0.079264 L-histidine + 0.2418 L-isoleucine + 0.0030965 potassium + 0.37539 L-leucine + 0.28544 L-lysine + 0.1278 L-methionine + 0.0030965 magnesium + 0.0030965 Mn2+ + 0.0030965 Menaquinone 8 + 0.0030965 NAD+ + 0.0030965 NADP+ + 0.010648 phosphatidylethanolamine (dioctadecanoyl, n-C18:0) + 0.010648 Phosphatidylethanolamine (14-methyl-hexadecanoyl, anteiso-C17) + 0.010648 Phosphatidylethanolamine (15-methyl-hexadecanoyl, iso-C17) + 0.010648 Phosphatidylglycerol (dioctadecanoyl, n-C18:0) + 0.010648 Phosphatidylglycerol (14-methyl-hexadecanoyl, anteiso-C17) + 0.010648 Phosphatidylglycerol (15-methyl-hexadecanoyl, iso-C17) + 0.15452 L-phenylalanine + 0.0030965 Protoheme + 0.18435 L-proline + Protein biosynthesis + 0.0030965 Putrescine + 0.0030965 Pyridoxal 5-phosphate + 0.0030965 Ubiquinone-8 + 0.0030965 Riboflavin + RNA transcription + 0.17946 L-serine + 0.0030965 Siroheme + 0.0030965 sulfate + 0.0030965 Spermidine + 0.001885 minor teichoic acid (acetylgalactosamine glucose phosphate, n=30) + 0.0030965 5,6,7,8-Tetrahydrofolate + 0.0030965 Thiamine diphosphate + 0.21107 L-threonine + 0.047202 L-tryptophan + 0.12068 L-tyrosine + 0.025011 Undecaprenyl diphosphate + 0.090832 UTP + 0.35223 L-valine + 0.0030965 Zinc => 0.025011 Peptidoglycan polymer (n-1 subunits) + 40 ADP + 0.0030965 apoprotein + Produced biomass + 0.0030965 Cobinamide + 0.0030965 5,6-Dimethylbenzimidazole + 40 H+ + 39.9969 phosphate + 0.48461 Diphosphate  (cytoplasm)